Cardiolipin Biosynthesis CL(a-13:0/a-17:0/i-17:0/i-15:0) (SMP0044494, PW045398)

Organism: Homo sapiens
Category: Disease

Description
Cardiolipin (CL) is an important component of the inner mitochondrial membrane where it constitutes about 20% of the total lipid composition. It is essential for the optimal function of numerous enzymes that are involved in mitochondrial energy metabolism. (Wikipedia) Cardiolipin biosynthesis occurs mainly in the mitochondria, but there also exists an alternative synthesis route for CDP-diacylglycerol that takes place in the endoplasmic reticulum. This second route may supplement this pathway. All membrane-localized enzymes are coloured dark green in the image. First, dihydroxyacetone phosphate (or glycerone phosphate) from glycolysis is used by the cytosolic enzyme glycerol-3-phosphate dehydrogenase [NAD(+)] to synthesize sn-glycerol 3-phosphate. Second, the mitochondrial outer membrane enzyme glycerol-3-phosphate acyltransferase esterifies an acyl-group to the sn-1 position of sn-glycerol 3-phosphate to form 1-acyl-sn-glycerol 3-phosphate (lysophosphatidic acid or LPA). Third, the enzyme 1-acyl-sn-glycerol-3-phosphate acyltransferase converts LPA into phosphatidic acid (PA or 1,2-diacyl-sn-glycerol 3-phosphate) by esterifying an acyl-group to the sn-2 position of the glycerol backbone. PA is then transferred to the inner mitochondrial membrane to continue cardiolipin synthesis. Fourth, magnesium-dependent phosphatidate cytidylyltransferase catalyzes the conversion of PA into CDP-diacylglycerol. Fifth, CDP-diacylglycerol--glycerol-3-phosphate 3-phosphatidyltransferase synthesizes phosphatidylglycerophosphate (PGP). Sixth, phosphatidylglycerophosphatase and protein-tyrosine phosphatase dephosphorylates PGP to form phosphatidylglycerol (PG). Last, cardiolipin synthase catalyzes the synthesis of cardiolipin by transferring a phosphatidyl group from a second CDP-diacylglycerol to PG. It requires a divalent metal cation cofactor. Newly synthesized cardiolipins undergo remodeling, a process carried out by the enzyme tafazzin. A mutated tafazzin gene disrupts this post-synthetic remodeling and causes Barth syndrome (BTHS), an X-linked human disease (PMID: 16973164). BTHS patients seem to lack acyl specificity and consequently, many potential cardiolipin species can exist (PMID: 16226238).

Reactions and transport
1. NADH + Dihydroxyacetone phosphate + Hydrogen Ion => NAD + Glycerol 3-phosphate; enzyme: Glycerol-3-phosphate dehydrogenase [NAD(+)], cytoplasmic (GPD1)
2. Anteisotridecanoyl-CoA + Glycerol 3-phosphate => Coenzyme A + LPA(a-13:0/0:0); enzyme: Glycerol-3-phosphate acyltransferase 1, mitochondrial (GPAM)
3. Anteisoheptadecanoyl-CoA + LPA(a-13:0/0:0) => Coenzyme A + PA(a-13:0/a-17:0); enzyme: 1-acyl-sn-glycerol-3-phosphate acyltransferase epsilon (AGPAT5)
4. Cytidine triphosphate + PA(a-13:0/a-17:0) => CDP-DG(a-13:0/a-17:0) + Pyrophosphate; enzyme: Phosphatidate cytidylyltransferase 2 (CDS2); EC 2.7.7.41
5. CDP-DG(a-13:0/a-17:0) + Glycerol 3-phosphate => Cytidine monophosphate + PGP(a-13:0/a-17:0); enzyme: CDP-diacylglycerol--glycerol-3-phosphate 3-phosphatidyltransferase, mitochondrial (PGS1); EC 2.7.8.5
6. Water + PGP(a-13:0/a-17:0) => PG(a-13:0/a-17:0) + Phosphate; enzyme: Phosphatidylglycerophosphatase and protein-tyrosine phosphatase 1 (PTPMT1)
7. CDP-DG(i-17:0/i-15:0) + PG(a-13:0/a-17:0) => Cytidine monophosphate + CL(a-13:0/a-17:0/i-17:0/i-15:0); enzyme: Cardiolipin synthase (CRLS1)

Linked pathways
Glycolysis via Dihydroxyacetone phosphate

Proteins
Phosphatidate cytidylyltransferase 2 (CDS2, O95674); Cardiolipin synthase (CRLS1, Q9UJA2); CDP-diacylglycerol--glycerol-3-phosphate 3-phosphatidyltransferase, mitochondrial (PGS1, Q32NB8); Glycerol-3-phosphate acyltransferase 1, mitochondrial (GPAM, Q9HCL2); Glycerol-3-phosphate dehydrogenase [NAD(+)], cytoplasmic (GPD1, P21695); Phosphatidylglycerophosphatase and protein-tyrosine phosphatase 1 (PTPMT1, Q8WUK0); 1-acyl-sn-glycerol-3-phosphate acyltransferase epsilon (AGPAT5, Q9NUQ2)

Metabolites
Anteisoheptadecanoyl-CoA; Anteisotridecanoyl-CoA; CDP-DG(a-13:0/a-17:0); CDP-DG(i-17:0/i-15:0); CL(a-13:0/a-17:0/i-17:0/i-15:0); Coenzyme A; Cytidine monophosphate; Cytidine triphosphate; Dihydroxyacetone phosphate; Glycerol 3-phosphate; Hydrogen Ion; LPA(a-13:0/0:0); NAD; NADH; PA(a-13:0/a-17:0); PG(a-13:0/a-17:0); PGP(a-13:0/a-17:0); Phosphate; Pyrophosphate; Water

References
PMID 16678169, PMID 21173190, PMID 22409430, PMID 18238778, PMID 16460752, PMID 24549054, PMID 7772607, PMID 14702039, PMID 17974005